Pyruvate metabolism in Aeromonas veronii (metagenomic species pangenome msp_0368c)
Subsystem of Gut microbiome atlas model msp_0368c, a genome-scale metabolic model of Aeromonas veronii (metagenomic species pangenome msp_0368c). It holds 16 reactions.
The model file names no subsystems; reactions are grouped by the subsystem or pathway that their identifiers have in BiGG, VMH, KEGG or MetaCyc, so a group may be only a fragment of its pathway.

- CoA + Acetyl adenylate -> AMP + Acetyl-CoA in the cytosol. Acetyl adenylate:CoA ligase (AMP-forming) (EC 6.2.1.1), no gene assigned.
- H2O + Acetyl-CoA -> CoA + Acetate + H+ in the cytosol. Acetyl-CoA hydrolase (EC 3.1.2.1), no gene assigned.
- H2O + Acetyl-CoA + Glyoxalate -> CoA + H+ + L-Malate in the cytosol. L-Malate glyoxylate-lyase (CoA-acetylating) (EC 2.3.3.9, 4.1.3.2), no gene assigned.
- NAD + L-Malate <-> NADH + CO2 + Pyruvate in the cytosol. (S)-Malate:NADP+ oxidoreductase(oxaloacetate-decarboxylating) (EC 1.1.1.38, 1.1.1.39, 1.1.1.40, 4.1.1.3), no gene assigned.
- H2O + ATP + Pyruvate -> Phosphate + AMP + Phosphoenolpyruvate + H+ in the cytosol. ATP:pyruvate,water phosphotransferase (EC 2.7.9.2), no gene assigned.
- H2O + CO2 + Phosphoenolpyruvate -> Phosphate + Oxaloacetate + 2 H+ in the cytosol. Orthophosphate:oxaloacetate carboxyl-lyase (phosphorylating) (EC 4.1.1.31), no gene assigned.
- Oxaloacetate + H+ -> CO2 + Pyruvate in the cytosol. Oxaloacetate carboxy-lyase (EC 4.1.1.3), no gene assigned.
- CoA + Pyruvate -> Acetyl-CoA + Formate in the cytosol. Acetyl-CoA:formate C-acetyltransferase (EC 2.3.1.54), no gene assigned.
- NADP + L-Malate <-> NADPH + CO2 + Pyruvate in the cytosol. (S)-Malate:NADP+ oxidoreductase(oxaloacetate-decarboxylating) (EC 1.1.1.38, 1.1.1.39, 1.1.1.40, 4.1.1.3), no gene assigned.
- NADH + Pyruvate + H+ -> NAD + D-Lactate in the cytosol. (R)-Lactate:NAD+ oxidoreductase (EC 1.1.1.28), no gene assigned.
- 2 Cytochrome c3+ + D-Lactate -> Pyruvate + 2 H+ + 2 Cytochrome c2+ in the cytosol. (R)-Lactate:ferricytochrome-c 2-oxidoreductase (EC 1.1.2.4, 1.1.2.5), no gene assigned.
- Phosphoenolpyruvate + NDP -> Pyruvate + NTP in the cytosol. NTP:pyruvate O2-phosphotransferase (EC 2.7.1.40), no gene assigned.
- PPi + Acetyl adenylate -> ATP + Acetate + H+ in the cytosol. Acetate:CoA ligase (AMP-forming) (EC 6.2.1.1), no gene assigned.
- H2O + (R)-S-Lactoylglutathione -> GSH + H+ + D-Lactate in the cytosol. S-(2-Hydroxyacyl)glutathione hydrolase (EC 3.1.2.6), no gene assigned.
- (R)-S-Lactoylglutathione -> GSH + 2-Oxopropanal in the cytosol. (R)-S-Lactoylglutathione methylglyoxal-lyase (isomerizing) (EC 4.4.1.5), no gene assigned.
- NADH + H+ + 2-Oxopropanal -> NAD + D-Lactaldehyde in the cytosol. (R)-Lactaldehyde:NAD+ oxidoreductase (EC 1.1.1.78, 1.1.1.79, 1.1.1.21), no gene assigned.